One subsystem of AGORA 1.03 Rhodococcus rhodochrous ATCC 21198, a genome-scale metabolic model of Rhodococcus rhodochrous ATCC 21198: 12 reactions and 14 genes.

reaction | equation | compartment | EC | gene rule | PMID
Lysine biosynthesis AAA pathway 2/AcetylCoA to Lysine | N2-Acetyl-L-aminoadipyl-delta-phosphate + NADPH -> N2-Acetyl-L-aminoadipate semialdehyde + NADP+ + phosphate | cytosol | - | g.214743.CDS.4522 | -
N-acetyl-L,L-diaminopimelate deacetylase | H2O + N6-Acetyl-LL-2,6-diaminoheptanedioate <-> LL-2,6-Diaminoheptanedioate + acetate | cytosol | 3.5.1.47 | g.214743.CDS.5322 | -
diaminopimelate epimerase | LL-2,6-Diaminoheptanedioate <-> meso-2,6-Diaminoheptanedioate | cytosol | 5.1.1.7 | g.214743.CDS.1175 | -
diaminopimelate decarboxylase | meso-2,6-Diaminoheptanedioate + H+ -> CO2 + L-lysinium(1+) | cytosol | 4.1.1.20 | g.214743.CDS.613 | -
lysine decarboxylase | H+ + L-lysinium(1+) -> 1,5-Diaminopentane + CO2 | cytosol | 4.1.1.18 | g.214743.CDS.209 | -
dihydrodipicolinate synthase | L-Aspartate 4-semialdehyde + pyruvate -> 2,3-Dihydrodipicolinate + 2 H2O + H+ | cytosol | - | g.214743.CDS.6045 or g.214743.CDS.879 or g.214743.CDS.1923 | -
dihydrodipicolinate reductase (NADPH) | 2,3-Dihydrodipicolinate + H+ + NADPH -> NADP+ + 2,3,4,5-Tetrahydrodipicolinate | cytosol | 1.3.1.26 | g.214743.CDS.1417 | -
tetrahydrodipicolinate succinylase | H2O + Succinyl-CoA + 2,3,4,5-Tetrahydrodipicolinate -> CoA + N-Succinyl-2-L-amino-6-oxoheptanedioate | cytosol | 2.3.1.117 | (g.214743.CDS.2178 or g.214743.CDS.2816) or (g.214743.CDS.2816 or g.214743.CDS.2178) | -
succinyldiaminopimelate transaminase | 2-Oxoglutarate + N-Succinyl-LL-2,6-diaminoheptanedioate <-> L-glutamate(1-) + N-Succinyl-2-L-amino-6-oxoheptanedioate | cytosol | 2.6.1.17 | g.214743.CDS.2744 | -
N6-(L-1,3-Dicarboxypropyl)-L-lysine:NAD+ oxidoreductase | H2O + NAD+ + L-saccharopinate(1-) <-> L-allysine + L-glutamate(1-) + H+ + NADH | cytosol | - | g.214743.CDS.1221 | -
L-2-Amino-6-oxopimelate conversion to 2,3,4,5-Tetrahydrodipicolinate (spontaneous) | L-2-Amino-6-oxopimelate -> H2O + H+ + 2,3,4,5-Tetrahydrodipicolinate | cytosol | - | unknown gene | -
succinyl-diaminopimelate desuccinylase | H2O + N-Succinyl-LL-2,6-diaminoheptanedioate -> LL-2,6-Diaminoheptanedioate + Succinate | cytosol | 3.5.1.18 | g.214743.CDS.2316 | -

Genes: g.214743.CDS.4522, g.214743.CDS.5322, g.214743.CDS.613, g.214743.CDS.1175, g.214743.CDS.1417, g.214743.CDS.6045, g.214743.CDS.879, g.214743.CDS.1923, g.214743.CDS.209, g.214743.CDS.1221, g.214743.CDS.2316, g.214743.CDS.2744, g.214743.CDS.2178, g.214743.CDS.2816

Subsystem: Lysine metabolism